Ubiquinone and other terpenoid-quinone biosynthesis in Porphyromonas gingivalis
Subsystem of 837.83 (emmamglass/PATHGENN), a genome-scale metabolic model of Porphyromonas gingivalis. It holds 20 reactions and 16 genes.
The model file names no subsystems; reactions are grouped by the subsystem or pathway that their identifiers have in BiGG, VMH, KEGG or MetaCyc, so a group may be only a fragment of its pathway.
The model names genes by KEGG entries, such as pcre:NCTC12858_00265. These are probably homologs, not this organism's own genes.

reaction | equation | compartment | EC | gene rule | PMID
R08774 | S-Adenosyl-L-methionine + 2-Polyprenyl-6-methoxy-1,4-benzoquinone ⇌ 2-Polyprenyl-3-methyl-6-methoxy-1,4-benzoquinone + S-Adenosyl-homocysteine + H+ | cytosol | 2.1.1.201 | pcre:NCTC12858_00265 or hmu:Hmuk_1274 or pgi:PG_0977 | -
S-Adenosyl-L-Methione:Demethylmenaquinone Methyltransferase | 2dmmq7 + S-Adenosyl-L-methionine ⇌ mql7 + S-Adenosyl-homocysteine + H+ | cytosol | 2.1.1.163 | pcre:NCTC12858_00265 or hmu:Hmuk_1274 or pgi:PG_0977 | -
S-adenosyl-L-methione:demethylmenaquinol methyltransferase | Demethylmenaquinol + S-Adenosyl-L-methionine ⇌ Menaquinol + S-Adenosyl-homocysteine + H+ | cytosol | 2.1.1.163 | pcre:NCTC12858_00265 or hmu:Hmuk_1274 or pgi:PG_0977 | -
Nadh:Menaquinone Oxidoreductase | NADH + H+ + mql7 ⇌ NAD + Menaquinol | cytosol | 1.6.5.2 | dwd:DSCW_49790 or cvi:CV_0290 | -
rxn03397_c | 2-Octaprenyl-6-methoxy-1,4-benzoquinone + S-Adenosyl-L-methionine → 2-Octaprenyl-3-methyl-6-methoxy-1,4-benzoquinone + S-Adenosyl-homocysteine + H+ | cytosol | 2.1.1.201 | pcre:NCTC12858_00265 or hmu:Hmuk_1274 or pgi:PG_0977 | -
Tyrosine Transaminase | L-Tyrosine + 2-Oxoglutarate ⇌ p-hydroxyphenylpyruvate + L-Glutamate | cytosol | 2.6.1.1, 2.6.1.5, 2.6.1.57 | mdv:C5Q96_00430 or metz:METMT2_0222 | -
(1R,6R)-6-hydroxy-2-succinylcyclohexa-2,4-diene-1-carboxylate hydrolyase (2-succinylbenzoate-forming) | SHCHC → H2O + Succinylbenzoate | cytosol | 4.2.1.113 | falb:HYN59_13235 | -
O-Succinylbenzoate:CoA ligase (AMP-forming) | Succinylbenzoate + ATP + CoA → Succinylbenzoyl-CoA + PPi + AMP + H+ | cytosol | 6.2.1.26 | pgi:PG_1521 | -
Naphthoate Synthase | H+ + Succinylbenzoyl-CoA ⇌ H2O + 1,4-Dihydroxy-2-naphthoyl-CoA | cytosol | 4.1.3.36 | tfo:BFO_1953 | -
1,4-dihydroxy-2-naphthoyl-CoA hydrolase | 1,4-Dihydroxy-2-naphthoyl-CoA + H2O → CoA + H+ + 1-4-Dihydroxy-2-naphthoate | cytosol | 3.1.2.28 | pet:PEIBARAKI_6760 | -
rxn04673 | 1-4-Dihydroxy-2-naphthoate + Phytyl diphosphate → Demethylphylloquinone + CO2 + PPi + 2 H+ | cytosol | 2.5.1.- | pgi:PG_2187 | -
rxn04674 | Demethylphylloquinone + S-Adenosyl-L-methionine → Vitamin K1 + S-Adenosyl-homocysteine + H+ | cytosol | 2.1.1.163 | pcre:NCTC12858_00265 or hmu:Hmuk_1274 or pgi:PG_0977 | -
4-Coumarate:CoA ligase (AMP-forming) | 4-Coumarate + ATP + CoA → 4-Coumaroyl-CoA + PPi + AMP + H+ | cytosol | 6.2.1.12 | - | -
R08767 | H2O + NAD + CoA + 4-Coumaroyl-CoA → NADH + Acetyl-CoA + H+ + 4-Hydroxybenzoyl-CoA | cytosol | - | - | -
4-Hydroxybenzoyl-CoA hydrolase | 4-Hydroxybenzoyl-CoA + H2O → 4-Hydroxybenzoate + CoA + H+ | cytosol | 3.1.2.23 | ceb:B0D95_01235 | -
All-Trans-Octaprenyl-Diphosphate:4-Hydroxybenzoate 3-Octaprenyltransferase | 4-Hydroxybenzoate + Farnesylfarnesylgeraniol → 3-Octaprenyl-4-hydroxybenzoate + PPi + H+ | cytosol | 2.5.1.-, 2.5.1.39 | raf:RAF_ORF0954 | -
Polyisopentenylpyrolinate:4-hydroxybenzoate nonaprenyltransferase | Polyprenyl diphosphate + 4-Hydroxybenzoate ⇌ 4-Hydroxy-3-polyprenylbenzoate + PPi + H+ | cytosol | 2.5.1.-, 2.5.1.39 | raf:RAF_ORF0954 | -
chorismate pyruvate-lyase (4-hydroxybenzoate-forming) | Pyruvate + 4-Hydroxybenzoate → Chorismate | cytosol | 4.1.3.40 | - | -
Menf | Chorismate ⇌ Isochorismate | cytosol | 5.4.4.2, 5.4.99.6 | pgi:PG_1525 | -
Sephchc Synthase | 2-Oxoglutarate + H+ + Isochorismate → 2-Succinyl-5-enolpyruvyl-6-hydroxy-3-cyclohexene-1-carboxylate + CO2 | cytosol | 2.2.1.9 | pgi:PG_1524 | -